bin33.mdl (vicru93/Community-scale-metabolic-modelling-in-AD): Phenylalanine, tyrosine and tryptophan biosynthesis
Organism: an organism or community that the file does not name
8 reactions and 10 genes.
The model file names no subsystems; reactions are grouped by the subsystem or pathway that their identifiers have in BiGG, VMH, KEGG or MetaCyc, so a group may be only a fragment of its pathway.

- ATP + Shikimate => ADP + H+ + 3-phosphoshikimate in the cytosol. ATP:shikimate 3-phosphotransferase (EC 2.7.1.71), encoded by bin33.fa_assembly.RAST.CDS.2193_mRNA and bin33.fa_assembly.RAST.CDS.2193.
- 5-O--1-Carboxyvinyl-3-phosphoshikimate => Phosphate + Chorismate in the cytosol. 5-O-(1-Carboxyvinyl)-3-phosphoshikimate phosphate-lyase (chorismate-forming) (EC 4.2.3.5), encoded by bin33.fa_assembly.RAST.CDS.1895_mRNA and bin33.fa_assembly.RAST.CDS.1895.
- L-Glutamine + Chorismate => Pyruvate + L-Glutamate + H+ + Anthranilate in the cytosol. Chorismate pyruvate-lyase (amino-accepting) (EC 4.1.3.27), encoded by bin33.fa_assembly.RAST.CDS.898 and bin33.fa_assembly.RAST.CDS.898_mRNA.
- NH3 + Chorismate => H2O + Pyruvate + H+ + Anthranilate in the cytosol. chorismate pyruvate-lyase (amino-accepting; anthranilate-forming) (EC 4.1.3.27), encoded by bin33.fa_assembly.RAST.CDS.898 and bin33.fa_assembly.RAST.CDS.898_mRNA.
- Chorismate => Prephenate in the cytosol. Chorismate pyruvatemutase (EC 5.4.99.5), no gene assigned.
- H+ + Prephenate => H2O + CO2 + Phenylpyruvate in the cytosol. prephenate hydro-lyase (decarboxylating; phenylpyruvate-forming) (EC 4.2.1.91, 4.2.1.51), no gene assigned.
- 5-Dehydroquinate => H2O + 3-Dehydroshikimate in the cytosol. 3-Dehydroquinate hydro-lyase (EC 4.2.1.10), encoded by bin33.fa_assembly.RAST.CDS.2192_mRNA and bin33.fa_assembly.RAST.CDS.2192.
- H2O + Phosphoenolpyruvate + D-Erythrose4-phosphate => Phosphate + DAHP in the cytosol. Phosphoenolpyruvate:D-erythrose-4-phosphate C-(1-carboxyvinyl)transferase (phosphate hydrolysing, 2-carboxy-2-oxoethyl-forming) (EC 4.1.2.15, 2.5.1.54), encoded by bin33.fa_assembly.RAST.CDS.2240_mRNA and bin33.fa_assembly.RAST.CDS.2240.

Genes: bin33.fa_assembly.RAST.CDS.2193_mRNA, bin33.fa_assembly.RAST.CDS.2193, bin33.fa_assembly.RAST.CDS.898, bin33.fa_assembly.RAST.CDS.898_mRNA, bin33.fa_assembly.RAST.CDS.1895_mRNA, bin33.fa_assembly.RAST.CDS.1895, bin33.fa_assembly.RAST.CDS.2192_mRNA, bin33.fa_assembly.RAST.CDS.2192, bin33.fa_assembly.RAST.CDS.2240_mRNA, bin33.fa_assembly.RAST.CDS.2240